Roseibacterium-elongatum (paromita98/RECONSTRUCTION-OF-GENOME-SCALE-METABOLIC-MODEL): anteiso-branched-chain fatty acid biosynthesis
Organism: Roseicyclus elongatus
71 reactions and 15 genes.

1. L-Leucine:2-oxoglutarate aminotransferase (rxn00806_c0), EC 2.6.1.42
   2-Oxoglutarate + L-Leucine <=> L-Glutamate + 4MOP  (cytosol)
   Genes: NZ_CP004372_1_1203467_1204297
   KEGG R01090; MetaNetX MNXR96229

2. L-Valine:2-oxoglutarate aminotransferase (rxn00903_c0), EC 2.6.1.42
   2-Oxoglutarate + L-Valine <=> L-Glutamate + 3-Methyl-2-oxobutanoate  (cytosol)
   Genes: NZ_CP004372_1_1203467_1204297
   KEGG R01214; MetaNetX MNXR96230

3. L-Isoleucine:2-oxoglutarate aminotransferase (rxn01575_c0), EC 2.6.1.42
   2-Oxoglutarate + L-Isoleucine <=> L-Glutamate + 3MOP  (cytosol)
   Genes: NZ_CP004372_1_1203467_1204297
   KEGG R02199; MetaNetX MNXR96228

4. (S)-3-methyl-2-oxopentanoate:NAD+ 2-oxidoreductase (CoA-methylbutanoylating) (rxn02269_c0), EC 1.2.1.25
   NAD + CoA + 3MOP => CO2 + NADH + 2-Methylbutyryl-CoA  (cytosol)
   Genes: NZ_CP004372_1_2116020_2115061 or NZ_CP004372_1_2373350_2372394 or NZ_CP004372_1_3539728_3538763
   MetaNetX MNXR102174

5. 3-methyl-2-oxobutanoate:NAD+ oxidoreductase (CoA-mehtylpropanoylating) (rxn00899_c0), EC 1.2.1.25
   NAD + CoA + 3-Methyl-2-oxobutanoate => CO2 + NADH + Isobutyryl-CoA  (cytosol)
   Genes: NZ_CP004372_1_2116020_2115061 or NZ_CP004372_1_2373350_2372394 or NZ_CP004372_1_3539728_3538763
   KEGG R01210; MetaNetX MNXR102173

6. 4-methyl-2-oxopentanoate:NAD+ oxidoreductase (CoA-mehtylpropanoylating) (rxn01207_c0), EC 1.2.1.25
   NAD + CoA + 4MOP => CO2 + NADH + Isovaleryl-CoA  (cytosol)
   Genes: NZ_CP004372_1_2116020_2115061 or NZ_CP004372_1_2373350_2372394 or NZ_CP004372_1_3539728_3538763
   KEGG R01651; MetaNetX MNXR102172

7. Dodecanoyl-[acyl-carrier protein]:malonyl-CoA C-acyltransferase(decarboxylating, oxoacyl- and enoyl-reducing) (rxn05324_c0), EC 1.3.1.9
   H+ + NADH + (2E)-Dodecenoyl-[acp] => NAD + Dodecanoyl-ACP  (cytosol)
   Genes: NZ_CP004372_1_2339154_2339912 or NZ_CP004372_1_2574531_2573767 or NZ_CP004372_1_564918_566282 or NZ_CP004372_1_686405_685023
   KEGG R04724; MetaNetX MNXR109080

8. dodecanoyl-[acyl-carrier-protein]:malonyl-[acyl-carrier-protein] C-acyltransferase (decarboxylating) (rxn05345_c0), EC 2.3.1.179, 2.3.1.41
   H+ + Dodecanoyl-ACP + Malonyl-acyl-carrierprotein- => CO2 + 3-oxotetradecanoyl-acp + ACP  (cytosol)
   Genes: NZ_CP004372_1_2315392_2316636 or NZ_CP004372_1_2337921_2339135 or NZ_CP004372_1_2444544_2443573 or NZ_CP004372_1_2865011_2863818 or NZ_CP004372_1_564918_566282 or NZ_CP004372_1_686405_685023
   KEGG R04726; MetaNetX MNXR109082

9. (3R)-3-Hydroxytetradecanoyl-[acyl-carrier-protein]:NADP+ oxidoreductase (rxn05342_c0), EC 1.1.1.100
   NADP + HMA <=> H+ + NADPH + 3-oxotetradecanoyl-acp  (cytosol)
   Genes: NZ_CP004372_1_2314027_2314761 or NZ_CP004372_1_564918_566282 or NZ_CP004372_1_686405_685023
   KEGG R04566; MetaNetX MNXR94944

10. Dodecanoyl-[acyl-carrier-protein] hydrolase (rxn06556_c0), EC 3.1.2.21
   H2O + Dodecanoyl-ACP => H+ + ACP + ddca  (cytosol)
   Genes: NZ_CP004372_1_597142_594761 or NZ_CP004372_1_613768_611693
   KEGG R04014; MetaNetX MNXR108591

11. (3R)-3-Hydroxybutanoyl-[acyl-carrier-protein] hydro-lyase (rxn05329_c0), EC 4.2.1.59, 4.2.1.58, 4.2.1.60, 4.2.1.61
   (R)-3-Hydroxybutanoyl-[acyl-carrier protein] => H2O + But-2-enoyl-[acyl-carrier protein]  (cytosol)
   KEGG R04428; MetaNetX MNXR94886

12. Butyryl-[acyl-carrier protein]:malonyl-CoA C-acyltransferase(decarboxylating, oxoacyl- and enoyl-reducing) (rxn05322_c0), EC 1.3.1.9
   H+ + NADH + But-2-enoyl-[acyl-carrier protein] => NAD + Butyryl-ACP  (cytosol)
   Genes: NZ_CP004372_1_2339154_2339912 or NZ_CP004372_1_2574531_2573767 or NZ_CP004372_1_564918_566282 or NZ_CP004372_1_686405_685023
   KEGG R04429; MetaNetX MNXR108883

13. butyryl-[acyl-carrier protein]:malonyl-[acyl-carrier-protein] C-acyltransferase (decarboxylating) (rxn05346_c0), EC 2.3.1.179, 2.3.1.41
   H+ + Butyryl-ACP + Malonyl-acyl-carrierprotein- => CO2 + 3-Oxohexanoyl-[acp] + ACP  (cytosol)
   Genes: NZ_CP004372_1_2315392_2316636 or NZ_CP004372_1_2337921_2339135 or NZ_CP004372_1_2444544_2443573 or NZ_CP004372_1_2865011_2863818 or NZ_CP004372_1_564918_566282 or NZ_CP004372_1_686405_685023
   KEGG R04952; MetaNetX MNXR109245

14. (3R)-3-Hydroxyhexanoyl-[acyl-carrier-protein]:NADP+ oxidoreductase (rxn05337_c0), EC 1.1.1.100
   NADP + D-3-Hydroxyhexanoyl-[acp] <=> H+ + NADPH + 3-Oxohexanoyl-[acp]  (cytosol)
   Genes: NZ_CP004372_1_2314027_2314761 or NZ_CP004372_1_564918_566282 or NZ_CP004372_1_686405_685023
   KEGG R04953; MetaNetX MNXR94952

15. Butyryl-[acyl-carrier protein]:malonyl-CoA C-acyltransferase(decarboxylating, oxoacyl- and enoyl-reducing and thioester-hydrolysing) (rxn05353_c0), EC 1.3.1.39, 1.3.1.10
   H+ + NADPH + But-2-enoyl-[acyl-carrier protein] => NADP + Butyryl-ACP  (cytosol)
   Genes: NZ_CP004372_1_2574531_2573767
   KEGG R04430; MetaNetX MNXR108884

16. 3-hydroxyacyl-[acyl-carrier-protein] dehydratase (n-C4:0) (rxn07981_c0), EC 4.2.1.59, 4.2.1.58, 4.2.1.60, 4.2.1.61
   (R)-3-Hydroxyacyl-[acyl-carrier protein] <=> H2O + But-2-enoyl-[acyl-carrier protein]  (cytosol)

17. (3R)-3-Hydroxybutanoyl-[acyl-carrier-protein] hydro-lyase (rxn05330_c0), EC 2.3.1.86
   D-3-Hydroxyhexanoyl-[acp] <=> H2O + (2E)-Hexenoyl-[acp]  (cytosol)
   Genes: NZ_CP004372_1_564918_566282 or NZ_CP004372_1_686405_685023
   KEGG R04954; MetaNetX MNXR94887

18. Hexanoyl-[acyl-carrier protein]:malonyl-CoA C-acyltransferase(decarboxylating, oxoacyl- and enoyl-reducing) (rxn05326_c0), EC 1.3.1.9
   H+ + NADH + (2E)-Hexenoyl-[acp] => NAD + Hexanoyl-ACP  (cytosol)
   Genes: NZ_CP004372_1_2339154_2339912 or NZ_CP004372_1_2574531_2573767 or NZ_CP004372_1_564918_566282 or NZ_CP004372_1_686405_685023
   KEGG R04955; MetaNetX MNXR109246

19. hexanoyl-[acyl-carrier protein]:malonyl-[acyl-carrier-protein] C-acyltransferase (decarboxylating) (rxn05350_c0), EC 2.3.1.179, 2.3.1.41
   H+ + Hexanoyl-ACP + Malonyl-acyl-carrierprotein- => CO2 + 3-oxooctanoyl-acp + ACP  (cytosol)
   Genes: NZ_CP004372_1_2315392_2316636 or NZ_CP004372_1_2337921_2339135 or NZ_CP004372_1_2444544_2443573 or NZ_CP004372_1_2865011_2863818 or NZ_CP004372_1_564918_566282 or NZ_CP004372_1_686405_685023
   KEGG R04957; MetaNetX MNXR109248

20. (3R)-3-Hydroxyoctanoyl-[acyl-carrier-protein]:NADP+ oxidoreductase (rxn05341_c0), EC 1.1.1.100
   NADP + (R)-3-Hydroxyoctanoyl-[acyl-carrier protein] <=> H+ + NADPH + 3-oxooctanoyl-acp  (cytosol)
   Genes: NZ_CP004372_1_2314027_2314761 or NZ_CP004372_1_564918_566282 or NZ_CP004372_1_686405_685023
   KEGG R04536; MetaNetX MNXR94953

21. Hexanoyl-[acyl-carrier protein]:oxoacyl- and enoyl-reducing and thioester-hydrolysing) (rxn05357_c0), EC 2.3.1.86, 2.3.1.85
   H+ + NADPH + (2E)-Hexenoyl-[acp] => NADP + Hexanoyl-ACP  (cytosol)
   Genes: NZ_CP004372_1_2574531_2573767 or NZ_CP004372_1_564918_566282 or NZ_CP004372_1_686405_685023
   KEGG R04956; MetaNetX MNXR109247

22. (3R)-3-Hydroxypalmitoyl-[acyl-carrier-protein] hydro-lyase (rxn05332_c0), EC 2.3.1.86
   R-3-hydroxypalmitoyl-acyl-carrierprotein- <=> H2O + (2E)-Hexadecenoyl-[acp]  (cytosol)
   Genes: NZ_CP004372_1_564918_566282 or NZ_CP004372_1_686405_685023
   KEGG R04544; MetaNetX MNXR94881

23. Hexadecanoyl-[acyl-carrier protein]:malonyl-CoA C-acyltransferase(decarboxylating, oxoacyl- and enoyl-reducing) (rxn05328_c0), EC 1.3.1.9
   H+ + NADH + (2E)-Hexadecenoyl-[acp] => NAD + hexadecanoyl-acp  (cytosol)
   Genes: NZ_CP004372_1_2339154_2339912 or NZ_CP004372_1_2574531_2573767 or NZ_CP004372_1_564918_566282 or NZ_CP004372_1_686405_685023
   KEGG R04969; MetaNetX MNXR109258

24. Hexadecanoyl-[acyl-carrier protein:malonyl-CoA C-acyltransferase(decarboxylating, oxoacyl- and enoyl-reducing and thioester-hydrolysing) (rxn05354_c0), EC 2.3.1.86, 2.3.1.85
   H+ + NADPH + (2E)-Hexadecenoyl-[acp] => NADP + hexadecanoyl-acp  (cytosol)
   Genes: NZ_CP004372_1_2574531_2573767 or NZ_CP004372_1_564918_566282 or NZ_CP004372_1_686405_685023
   KEGG R04970; MetaNetX MNXR109259

25. trans hexadecenoyl-[acp] reductase (rxn08392_c0), EC 1.3.1.9
   H+ + NADH + (2E)-Hexadecenoyl-[acp] => NAD + Palmitoyl-ACP  (cytosol)
   Genes: NZ_CP004372_1_2339154_2339912 or NZ_CP004372_1_2574531_2573767

26. trans hexadecenoyl-[acp] reductase (NADPH, B-specific) (rxn08393_c0), EC 1.3.1.10, 1.3.1.104, 1.3.1.39
   H+ + NADPH + (2E)-Hexadecenoyl-[acp] <=> NADP + Palmitoyl-ACP  (cytosol)
   Genes: NZ_CP004372_1_2574531_2573767

27. (3R)-3-Hydroxybutanoyl-[acyl-carrier-protein] hydro-lyase (rxn05334_c0), EC 2.3.1.86
   (R)-3-Hydroxyoctanoyl-[acyl-carrier protein] => H2O + (2E)-Octenoyl-[acp]  (cytosol)
   Genes: NZ_CP004372_1_564918_566282 or NZ_CP004372_1_686405_685023
   KEGG R04537; MetaNetX MNXR94888

28. Octanoyl-[acyl-carrier protein]:malonyl-CoA C-acyltransferase(decarboxylating, oxoacyl- and enoyl-reducing) (rxn05325_c0), EC 1.3.1.9
   H+ + NADH + (2E)-Octenoyl-[acp] => NAD + Octanoyl-ACP  (cytosol)
   Genes: NZ_CP004372_1_2339154_2339912 or NZ_CP004372_1_2574531_2573767 or NZ_CP004372_1_564918_566282 or NZ_CP004372_1_686405_685023
   KEGG R04958; MetaNetX MNXR109249

29. Octanoyl-[acyl-carrier protein]:malonyl-[acyl-carrier-protein] C-acyltransferase (decarboxylating) (rxn05343_c0), EC 2.3.1.179, 2.3.1.41
   H+ + Octanoyl-ACP + Malonyl-acyl-carrierprotein- => CO2 + 3-oxodecanoyl-acp + ACP  (cytosol)
   Genes: NZ_CP004372_1_2315392_2316636 or NZ_CP004372_1_2337921_2339135 or NZ_CP004372_1_2444544_2443573 or NZ_CP004372_1_2865011_2863818 or NZ_CP004372_1_564918_566282 or NZ_CP004372_1_686405_685023
   KEGG R04960; MetaNetX MNXR109251

30. (3R)-3-Hydroxydecanoyl-[acyl-carrier-protein]:NADP+ oxidoreductase (rxn05338_c0), EC 1.1.1.100
   H+ + NADPH + 3-oxodecanoyl-acp => NADP + (R)-3-Hydroxydecanoyl-[acyl-carrier protein]  (cytosol)
   Genes: NZ_CP004372_1_2314027_2314761 or NZ_CP004372_1_564918_566282 or NZ_CP004372_1_686405_685023
   KEGG R04534; MetaNetX MNXR94941

31. (3R)-3-Hydroxybutanoyl-[acyl-carrier-protein] hydro-lyase (rxn05333_c0), EC 2.3.1.86
   (R)-3-Hydroxydecanoyl-[acyl-carrier protein] <=> H2O + (2E)-Decenoyl-[acp]  (cytosol)
   Genes: NZ_CP004372_1_564918_566282 or NZ_CP004372_1_686405_685023
   KEGG R04535; MetaNetX MNXR94876

32. Decanoyl-[acyl-carrier protein]:malonyl-CoA C-acyltransferase(decarboxylating, oxoacyl- and enoyl-reducing) (rxn05327_c0), EC 1.3.1.9
   H+ + NADH + (2E)-Decenoyl-[acp] => NAD + Decanoyl-ACP  (cytosol)
   Genes: NZ_CP004372_1_2339154_2339912 or NZ_CP004372_1_2574531_2573767 or NZ_CP004372_1_564918_566282 or NZ_CP004372_1_686405_685023
   KEGG R04961; MetaNetX MNXR109252

33. Decanoyl-[acyl-carrier protein]:malonyl-[acyl-carrier-protein] C-acyltransferase (decarboxylating) (rxn05348_c0), EC 2.3.1.179, 2.3.1.41
   H+ + Decanoyl-ACP + Malonyl-acyl-carrierprotein- => CO2 + 3-oxododecanoyl-acp + ACP  (cytosol)
   Genes: NZ_CP004372_1_2315392_2316636 or NZ_CP004372_1_2337921_2339135 or NZ_CP004372_1_2444544_2443573 or NZ_CP004372_1_2865011_2863818 or NZ_CP004372_1_564918_566282 or NZ_CP004372_1_686405_685023
   KEGG R04963; MetaNetX MNXR109254

34. (3R)-3-Hydroxydodecanoyl-[acyl-carrier-protein]:NADP+ oxidoreductase (rxn05340_c0), EC 1.1.1.100
   NADP + D-3-Hydroxydodecanoyl-[acp] <=> H+ + NADPH + 3-oxododecanoyl-acp  (cytosol)
   Genes: NZ_CP004372_1_2314027_2314761 or NZ_CP004372_1_564918_566282 or NZ_CP004372_1_686405_685023
   KEGG R04964; MetaNetX MNXR94942

35. fatty-acyl-ACP hydrolase (rxn08433_c0), EC 3.1.2.14
   H2O + Decanoyl-ACP => H+ + ACP + Decanoate  (cytosol)
   KEGG R08158; MetaNetX MNXR111735

36. Decanoyl-[acyl-carrier protein]:malonyl-CoA C-acyltransferase(decarboxylating, oxoacyl- and enoyl-reducing and thioester-hydrolysing) (rxn05356_c0), EC 2.3.1.86, 2.3.1.85
   H+ + NADPH + (2E)-Decenoyl-[acp] => NADP + Decanoyl-ACP  (cytosol)
   Genes: NZ_CP004372_1_2574531_2573767 or NZ_CP004372_1_564918_566282 or NZ_CP004372_1_686405_685023
   KEGG R04962; MetaNetX MNXR109253

37. fatty-acyl-ACP hydrolase (rxn08438_c0), EC 3.1.2.14
   H2O + Octanoyl-ACP => H+ + ACP + octanoate  (cytosol)
   KEGG R08157; MetaNetX MNXR111734

38. Octanoyl-[acyl-carrier protein]:malonyl-CoA C-acyltransferase(decarboxylating, oxoacyl- and enoyl-reducing and thioester-hydrolysing) (rxn05352_c0), EC 2.3.1.86, 2.3.1.85
   H+ + NADPH + (2E)-Octenoyl-[acp] => NADP + Octanoyl-ACP  (cytosol)
   Genes: NZ_CP004372_1_2574531_2573767 or NZ_CP004372_1_564918_566282 or NZ_CP004372_1_686405_685023
   KEGG R04959; MetaNetX MNXR109250

39. (3R)-3-Hydroxypalmitoyl-[acyl-carrier-protein] hydro-lyase (rxn05335_c0), EC 2.3.1.86
   HMA <=> H2O + (2E)-Tetradecenoyl-[acp]  (cytosol)
   Genes: NZ_CP004372_1_564918_566282 or NZ_CP004372_1_686405_685023
   KEGG R04568; MetaNetX MNXR94879

40. Tetradecanoyl-[acyl-carrier protein]:malonyl-CoA C-acyltransferase(decarboxylating, oxoacyl- and enoyl-reducing) (rxn05323_c0), EC 1.3.1.9
   H+ + NADH + (2E)-Tetradecenoyl-[acp] => NAD + Myristoyl-ACP  (cytosol)
   Genes: NZ_CP004372_1_2339154_2339912 or NZ_CP004372_1_2574531_2573767 or NZ_CP004372_1_564918_566282 or NZ_CP004372_1_686405_685023
   KEGG R04966; MetaNetX MNXR109255

41. Tetradecanoyl-[acyl-carrier protein]:malonyl-[acyl-carrier-protein] C-acyltransferase (decarboxylating) (rxn05344_c0), EC 2.3.1.179, 2.3.1.41
   H+ + Myristoyl-ACP + Malonyl-acyl-carrierprotein- => CO2 + 3-oxohexadecanoyl-acp + ACP  (cytosol)
   Genes: NZ_CP004372_1_2315392_2316636 or NZ_CP004372_1_2337921_2339135 or NZ_CP004372_1_2444544_2443573 or NZ_CP004372_1_2865011_2863818 or NZ_CP004372_1_564918_566282 or NZ_CP004372_1_686405_685023
   KEGG R04968; MetaNetX MNXR109257

42. (3R)-3-Hydroxypalmitoyl-[acyl-carrier-protein]:NADP+ oxidoreductase (rxn05336_c0), EC 1.1.1.100
   NADP + R-3-hydroxypalmitoyl-acyl-carrierprotein- <=> H+ + NADPH + 3-oxohexadecanoyl-acp  (cytosol)
   Genes: NZ_CP004372_1_2314027_2314761 or NZ_CP004372_1_564918_566282 or NZ_CP004372_1_686405_685023
   KEGG R04543; MetaNetX MNXR94946

43. fatty-acyl-ACP hydrolase (rxn08434_c0), EC 3.1.2.14
   H2O + Myristoyl-ACP => H+ + ACP + Myristic acid  (cytosol)
   KEGG R08159; MetaNetX MNXR111736

44. Tetradecanoyl-[acyl-carrier protein]:malonyl-CoA C-acyltransferase(decarboxylating, oxoacyl- and enoyl-reducing and thioester-hydrolysing) (rxn05351_c0), EC 2.3.1.86, 2.3.1.85
   H+ + NADPH + (2E)-Tetradecenoyl-[acp] => NADP + Myristoyl-ACP  (cytosol)
   Genes: NZ_CP004372_1_2574531_2573767 or NZ_CP004372_1_564918_566282 or NZ_CP004372_1_686405_685023
   KEGG R04967; MetaNetX MNXR109256

45. (3R)-3-Hydroxybutanoyl-[acyl-carrier protein]:NADP+ oxidoreductase (rxn05339_c0), EC 1.1.1.100
   NADP + (R)-3-Hydroxybutanoyl-[acyl-carrier protein] <=> H+ + NADPH + Acetoacetyl-ACP  (cytosol)
   Genes: NZ_CP004372_1_2314027_2314761 or NZ_CP004372_1_564918_566282 or NZ_CP004372_1_686405_685023
   KEGG R04533; MetaNetX MNXR94951

46. Acyl-[acyl-carrier-protein]:malonyl-[acyl-carrier-protein] C-acyltransferase (decarboxylating) (rxn05347_c0), EC 2.3.1.179, 2.3.1.41
   H+ + Malonyl-acyl-carrierprotein- + Acetyl-ACP => CO2 + Acetoacetyl-ACP + ACP  (cytosol)
   Genes: NZ_CP004372_1_2315392_2316636 or NZ_CP004372_1_2337921_2339135 or NZ_CP004372_1_2444544_2443573 or NZ_CP004372_1_2865011_2863818 or NZ_CP004372_1_564918_566282 or NZ_CP004372_1_686405_685023
   KEGG R04355; MetaNetX MNXR100912

47. Dodecanoyl-[acyl-carrier protein]: malonyl-CoA C-acyltransferase(decarboxylating, oxoacyl- and enoyl-reducing and thioester-hydrolysing) (rxn05355_c0), EC 2.3.1.86, 2.3.1.85
   H+ + NADPH + (2E)-Dodecenoyl-[acp] => NADP + Dodecanoyl-ACP  (cytosol)
   Genes: NZ_CP004372_1_2574531_2573767 or NZ_CP004372_1_564918_566282 or NZ_CP004372_1_686405_685023
   KEGG R04725; MetaNetX MNXR109081

48. acyl-[acyl-carrier-protein]:NAD+ oxidoreductase (rxn05994_c0), EC 1.3.1.9
   H+ + NADH + trans-2,3-Dehydroacyl-[acyl-carrier protein] => NAD + Acyl-[acyl-carrier protein]  (cytosol)
   Genes: NZ_CP004372_1_2339154_2339912 or NZ_CP004372_1_2574531_2573767
   KEGG R01403; MetaNetX MNXR106970

49. Acyl-[acyl-carrier protein]:NADP+ oxidoreductase (A-specific) (rxn05995_c0), EC 1.3.1.10, 1.3.1.104, 1.3.1.39
   H+ + NADPH + trans-2,3-Dehydroacyl-[acyl-carrier protein] => NADP + Acyl-[acyl-carrier protein]  (cytosol)
   Genes: NZ_CP004372_1_2574531_2573767
   KEGG R01404; MetaNetX MNXR106971

50. (3R)-3-Hydroxypalmitoyl-[acyl-carrier protein] hydro-lyase (rxn06698_c0), EC 4.2.1.59, 4.2.1.58, 4.2.1.60, 4.2.1.61
   R-3-hydroxypalmitoyl-acyl-carrierprotein- <=> H2O + 2-Hexadecenoyl-[acyl-carrier protein]  (cytosol)

51. rxn07579 (rxn07579_c0), EC 1.3.1.9
   H+ + NADH + (2E)-Octadecenoyl-[acp] => NAD + Stearoyl-[acyl-carrier protein]  (cytosol)
   Genes: NZ_CP004372_1_2339154_2339912 or NZ_CP004372_1_2574531_2573767
   KEGG R07765; MetaNetX MNXR111353

52. RXN-9548 (rxn34724_c0), EC 3.1.2.14
   H2O + Stearoyl-[acyl-carrier protein] => H+ + ACP + ocdca  (cytosol)

53. 3-oxoacyl-[acyl-carrier-protein] reductase (n-C12:1) (rxn07987_c0), EC 1.1.1.100
   H+ + NADPH + 3-oxo-cis-dodec-5-enoyl-[acyl-carrier protein] <=> NADP + (R)-3-hydroxy-cis-dodec-5-enoyl-[acyl-carrier protein]  (cytosol)
   Genes: NZ_CP004372_1_2314027_2314761

54. 3-hydroxyacyl-[acyl-carrier-protein] dehydratase (n-C12:1) (rxn07976_c0), EC 4.2.1.59, 4.2.1.58, 4.2.1.60, 4.2.1.61
   (R)-3-hydroxy-cis-dodec-5-enoyl-[acyl-carrier protein] => H2O + trans-3-cis-5-dodecenoyl-[acyl-carrier protein]  (cytosol)

55. enoyl-[acyl-carrier-protein] reductase (NADH) (n-C12:1) (rxn08386_c0), EC 1.3.1.9
   H+ + NADH + trans-3-cis-5-dodecenoyl-[acyl-carrier protein] <=> NAD + cis-dodec-5-enoyl-[acyl-carrier protein]  (cytosol)
   Genes: NZ_CP004372_1_2339154_2339912 or NZ_CP004372_1_2574531_2573767

56. enoyl-[acyl-carrier-protein] reductase (NADPH) (n-C12:1) (rxn08387_c0), EC 1.3.1.39, 1.3.1.10
   H+ + NADPH + trans-3-cis-5-dodecenoyl-[acyl-carrier protein] <=> NADP + cis-dodec-5-enoyl-[acyl-carrier protein]  (cytosol)
   Genes: NZ_CP004372_1_2574531_2573767

57. 3-oxoacyl-[acyl-carrier-protein] reductase (n-C14:1) (rxn07989_c0), EC 1.1.1.100
   H+ + NADPH + 3-oxo-cis-myristol-7-eoyl-[acyl-carrier protein] <=> NADP + (R)-3-hydroxy-cis-myristol-7-eoyl-[acyl-carrier protein]  (cytosol)
   Genes: NZ_CP004372_1_2314027_2314761

58. 3-hydroxyacyl-[acyl-carrier-protein] dehydratase (n-C14:1) (rxn07977_c0), EC 4.2.1.59, 4.2.1.58, 4.2.1.60, 4.2.1.61
   (R)-3-hydroxy-cis-myristol-7-eoyl-[acyl-carrier protein] => H2O + trans-3-cis-7-myristoleoyl-[acyl-carrier protein]  (cytosol)

59. enoyl-[acyl-carrier-protein] reductase (NADH) (n-C14:1) (rxn08390_c0), EC 1.3.1.9
   H+ + NADH + trans-3-cis-7-myristoleoyl-[acyl-carrier protein] <=> NAD + Tetradecenoyl-ACP  (cytosol)
   Genes: NZ_CP004372_1_2339154_2339912 or NZ_CP004372_1_2574531_2573767

60. enoyl-[acyl-carrier-protein] reductase (NADPH) (n-C14:1) (rxn08391_c0), EC 1.3.1.39, 1.3.1.10
   H+ + NADPH + trans-3-cis-7-myristoleoyl-[acyl-carrier protein] <=> NADP + Tetradecenoyl-ACP  (cytosol)
   Genes: NZ_CP004372_1_2574531_2573767

61. 3-oxoacyl-[acyl-carrier-protein] reductase (n-C16:1) (rxn07991_c0), EC 1.1.1.100
   H+ + NADPH + 3-oxo-cis-palm-9-eoyl-[acyl-carrier protein] <=> NADP + (R)-3-hydroxy-cis-palm-9-eoyl-[acyl-carrier protein]  (cytosol)
   Genes: NZ_CP004372_1_2314027_2314761

62. 3-hydroxyacyl-[acyl-carrier-protein] dehydratase (n-C16:1) (rxn07978_c0), EC 4.2.1.59, 4.2.1.58, 4.2.1.60, 4.2.1.61
   (R)-3-hydroxy-cis-palm-9-eoyl-[acyl-carrier protein] => H2O + trans-3-cis-9-palmitoleoyl-[acyl-carrier protein]  (cytosol)

63. enoyl-[acyl-carrier-protein] reductase (NADH) (n-C16:1) (rxn08394_c0), EC 1.3.1.9
   H+ + NADH + trans-3-cis-9-palmitoleoyl-[acyl-carrier protein] <=> NAD + Hexadecenoyl-ACP  (cytosol)
   Genes: NZ_CP004372_1_2339154_2339912 or NZ_CP004372_1_2574531_2573767

64. enoyl-[acyl-carrier-protein] reductase (NADPH) (n-C16:1) (rxn08395_c0), EC 1.3.1.39, 1.3.1.10
   H+ + NADPH + trans-3-cis-9-palmitoleoyl-[acyl-carrier protein] <=> NADP + Hexadecenoyl-ACP  (cytosol)
   Genes: NZ_CP004372_1_2574531_2573767

65. 3-oxoacyl-[acyl-carrier-protein] reductase (n-C18:0) (rxn07992_c0), EC 1.1.1.100
   H+ + NADPH + 3-Oxooctadecanoyl-[acyl-carrier protein] <=> NADP + R-3-Hydroxyoctadecanoyl-acyl-carrierprotein-  (cytosol)
   Genes: NZ_CP004372_1_2314027_2314761

66. 3-hydroxyacyl-[acyl-carrier-protein] dehydratase (n-C18:0) (rxn07979_c0), EC 4.2.1.59, 4.2.1.58, 4.2.1.60, 4.2.1.61
   R-3-Hydroxyoctadecanoyl-acyl-carrierprotein- => H2O + trans-octadec-2-enoyl-[acyl-carrier protein]  (cytosol)
   KEGG R07764; MetaNetX MNXR94883

67. 3-oxoacyl-[acyl-carrier-protein] reductase (n-C18:1) (rxn07993_c0), EC 1.1.1.100
   H+ + NADPH + 3-oxo-cis-vacc-11-enoyl-[acyl-carrier protein] <=> NADP + (R)-3-hydroxy-cis-vacc-11-enoyl-[acyl-carrier protein]  (cytosol)
   Genes: NZ_CP004372_1_2314027_2314761

68. 3-hydroxyacyl-[acyl-carrier-protein] dehydratase (n-C18:1) (rxn07980_c0), EC 4.2.1.59, 4.2.1.58, 4.2.1.60, 4.2.1.61
   (R)-3-hydroxy-cis-vacc-11-enoyl-[acyl-carrier protein] => H2O + trans-3-cis-11-vacceoyl-[acyl-carrier protein]  (cytosol)

69. enoyl-[acyl-carrier-protein] reductase (NADH) (n-C18:1) (rxn08398_c0), EC 1.3.1.9
   H+ + NADH + trans-3-cis-11-vacceoyl-[acyl-carrier protein] <=> NAD + Octadecenoyl-ACP  (cytosol)
   Genes: NZ_CP004372_1_2339154_2339912 or NZ_CP004372_1_2574531_2573767

70. enoyl-[acyl-carrier-protein] reductase (NADPH) (n-C18:1) (rxn08399_c0), EC 1.3.1.39, 1.3.1.10
   H+ + NADPH + trans-3-cis-11-vacceoyl-[acyl-carrier protein] <=> NADP + Octadecenoyl-ACP  (cytosol)
   Genes: NZ_CP004372_1_2574531_2573767

71. fatty-acyl-ACP hydrolase (rxn09456_c0), EC 3.1.2.14
   H2O + Octadecanoyl-ACP => H+ + ACP + ocdca  (cytosol)